AGORA2 Staphylococcus aureus subsp aureus CIG1750: Urea cycle
Organism: Staphylococcus aureus subsp aureus CIG1750
6 reactions and 7 genes.

reaction | equation | compartment | EC | gene rule | PMID
ACGS: N-acetylglutamate synthase | Acetyl-CoA + L-glutamate => N-acetyl-L-glutamate(2-) + Coenzyme A + proton | cytosol | 2.3.1.1 | 931439.3.768_19_1.peg or 931439.3.768_19_1.peg | -
ACODAr: Acetylornithine deacetylase, reversible | N(2)-acetyl-L-ornithine + Water <=> Acetate + Ornithine | cytosol | 3.5.1.14, 3.5.1.16 | 931439.3.1339_16.peg or 931439.3.770.peg | -
OCBT: ornithine carbamoyltransferase | Carbamoyl phosphate + Ornithine <=> L-citrulline + proton + hydrogenphosphate | cytosol | 2.1.3.3 | 931439.3.1621_21.peg or 931439.3.480_21.peg | -
AGPR: N-acetyl-g-glutamyl-phosphate reductase | 2-acetamido-5-oxopentanoate + Nicotinamide adenine dinucleotide phosphate + hydrogenphosphate <=> N-acetyl-L-gamma-glutamyl phosphate(3-) + proton + Nicotinamide adenine dinucleotide phosphate - reduced | cytosol | 1.2.1.38 | 931439.3.767.peg | -
ARGN: Arginase | L-arginine + Water => Ornithine + Urea | cytosol | 3.5.3.1 | DH54_RS18705 | -
SPMS: Spermidine Synthase | S-Adenosylmethioninamine + Putrescine => 5-Methylthioadenosine + proton + Spermidine | cytosol | 2.5.1.16 | - | -